Aminosugar metabolism in an organism or community that the file does not name
Subsystem of Tepidimicrobiaceae_MAG_03_testmultiplegenomes (TheMEMOLab/SalmonMicrobialGenomeAtlas_SMGA), a genome-scale metabolic model of an organism or community that the file does not name. It holds 8 reactions and 10 genes.

- N-Acetyl-D-glucosamine 1-phosphate + proton + UTP → Diphosphate + UDP-N-acetyl-alpha-D-glucosamine(2-) in the cytosol. UDP-N-Acetylglucosamine Diphosphorylase (EC 2.7.7.23), encoded by Tepidimicrobiaceae_MAG_03__testmultiplegenomes.RAST.CDS.799 and Tepidimicrobiaceae_MAG_03__testmultiplegenomes.RAST.CDS.799.
- UDP-N-acetyl-alpha-D-glucosamine(2-) ⇌ UDP-N-acetyl-D-mannosamine in the cytosol. UDP-N-acetylglucosamine 2-epimerase (EC 5.1.3.14), encoded by Tepidimicrobiaceae_MAG_03__testmultiplegenomes.RAST.CDS.115.
- UDP-N-acetyl-D-mannosamine + Undecaprenyl diphospho N-acetyl-glucosamine ⇌ N-Acetyl-beta-D-mannosaminyl-1,4-N-acetyl-D- glucosaminyldiphosphoundecaprenol + proton + UDP in the cytosol. beta-1,4-N-acetylmannosaminyltransferase, encoded by Tepidimicrobiaceae_MAG_03__testmultiplegenomes.RAST.CDS.751.
- Water + UDP-N-acetyl-alpha-D-glucosamine(2-) ⇌ N-acetyl-D-mannosamine + proton + UDP in the cytosol. UDP-N-acetyl-D-glucosamine 2-epimerase (Hydrolysis) (EC 3.2.1.183, 5.1.3.14, 5.1.3.7), encoded by Tepidimicrobiaceae_MAG_03__testmultiplegenomes.RAST.CDS.115.
- (R)-3-Hydroxytetradecanoyl-[acyl-carrier protein] + UDP-N-acetyl-alpha-D-glucosamine(2-) ⇌ acyl carrier protein + UDP-3-O-(3-hydroxytetradecanoyl)-N-acetylglucosamine in the cytosol. UDP-N-acetylglucosamine acyltransferase (EC 2.3.1.129), encoded by Tepidimicrobiaceae_MAG_03__testmultiplegenomes.RAST.CDS.668 or Tepidimicrobiaceae_MAG_03__testmultiplegenomes.RAST.CDS.676.
- Phosphoenolpyruvate + UDP-N-acetyl-alpha-D-glucosamine(2-) ⇌ hydrogenphosphate + UDP-N-acetyl-3-O-(1-carboxyvinyl)-D-glucosamine in the cytosol. UDP-N-acetylglucosamine 1-carboxyvinyltransferase (EC 2.5.1.7), encoded by Tepidimicrobiaceae_MAG_03__testmultiplegenomes.RAST.CDS.163 or Tepidimicrobiaceae_MAG_03__testmultiplegenomes.RAST.CDS.906 or Tepidimicrobiaceae_MAG_03__testmultiplegenomes.RAST.CDS.1131.
- D-Glucosamine 6-phosphate + Water → D-Fructose 6-phosphate + Ammonium in the cytosol. Glucosamine-6-Phosphate Deaminase (EC 3.5.99.6), encoded by Tepidimicrobiaceae_MAG_03__testmultiplegenomes.RAST.CDS.726.
- D-Fructose 6-phosphate + L-glutamine → D-Glucosamine 6-phosphate + L-glutamate in the cytosol. Glutamine-Fructose-6-Phosphate Transaminase (EC 2.6.1.16), encoded by Tepidimicrobiaceae_MAG_03__testmultiplegenomes.RAST.CDS.1068.

Genes: Tepidimicrobiaceae_MAG_03__testmultiplegenomes.RAST.CDS.726, Tepidimicrobiaceae_MAG_03__testmultiplegenomes.RAST.CDS.1068, Tepidimicrobiaceae_MAG_03__testmultiplegenomes.RAST.CDS.751, Tepidimicrobiaceae_MAG_03__testmultiplegenomes.RAST.CDS.115, Tepidimicrobiaceae_MAG_03__testmultiplegenomes.RAST.CDS.668, Tepidimicrobiaceae_MAG_03__testmultiplegenomes.RAST.CDS.676, Tepidimicrobiaceae_MAG_03__testmultiplegenomes.RAST.CDS.163, Tepidimicrobiaceae_MAG_03__testmultiplegenomes.RAST.CDS.906, Tepidimicrobiaceae_MAG_03__testmultiplegenomes.RAST.CDS.1131, Tepidimicrobiaceae_MAG_03__testmultiplegenomes.RAST.CDS.799